One subsystem of AGORA2 Streptococcus agalactiae STIR CD 26, a genome-scale metabolic model of Streptococcus agalactiae STIR CD 26, version 2.01: 11 reactions and 11 genes.

- N6-(1,2-Dicarboxyethyl)-AMP ⇌ AMP + Fumarate in the cytosol. adenylsuccinate lyase (EC 4.3.2.2), encoded by (SAG0130_RS117130 or WP_000572890.1) or (SAG0130_RS117130 or WP_000572890.1).
- (S)-2-[5-Amino-1-(5-phospho-D-ribosyl)imidazole-4-carboxamido]succinate ⇌ 5-Amino-1-(5-Phospho-D-ribosyl)imidazole-4-carboxamide + Fumarate in the cytosol. adenylosuccinate lyase (EC 4.3.2.2), encoded by (SAG0130_RS117130 or WP_000572890.1) or (SAG0130_RS117130 or WP_000572890.1).
- 10-Formyltetrahydrofolate + 5-Amino-1-(5-Phospho-D-ribosyl)imidazole-4-carboxamide ⇌ 5-Formamido-1-(5-phospho-D-ribosyl)imidazole-4-carboxamide + 5,6,7,8-Tetrahydrofolate in the cytosol. Phosphoribosylaminoimidazolecarboxamide Formyltransferase (EC 2.1.2.3), encoded by 1154854.3.665_12.peg.
- H2O + IMP ⇌ 5-Formamido-1-(5-phospho-D-ribosyl)imidazole-4-carboxamide in the cytosol. IMP Cyclohydrolase (EC 2.1.2.3, 3.5.4.10), encoded by 1154854.3.665_12.peg.
- L-glutamine + H2O + 5-Phospho-alpha-D-ribose 1-diphosphate → L-glutamate + Diphosphate + 5-Phospho-beta-D-ribosylamine in the cytosol. Glutamine Phosphoribosyldiphosphate Amidotransferase (EC 2.4.2.14), encoded by 1154854.3.661.peg.
- ATP + Glycine + 5-Phospho-beta-D-ribosylamine → ADP + N1-(5-Phospho-D-ribosyl)glycinamide + H+ + phosphate in the cytosol. phosphoribosylglycinamide synthetase (EC 6.3.4.13), encoded by 1154854.3.678.peg.
- 10-Formyltetrahydrofolate + N1-(5-Phospho-D-ribosyl)glycinamide → N2-Formyl-N1-(5-phospho-D-ribosyl)glycinamide + H+ + 5,6,7,8-Tetrahydrofolate in the cytosol. phosphoribosylglycinamide formyltransferase, irreversible (EC 2.1.2.2), encoded by 1154854.3.663_3.peg.
- ATP + N2-Formyl-N1-(5-phospho-D-ribosyl)glycinamide + L-glutamine + H2O → ADP + 2-(Formamido)-N1-(5-phospho-D-ribosyl)acetamidine + L-glutamate + H+ + phosphate in the cytosol. Phosphoribosylformylglycinamidine Synthase (EC 6.3.5.3), encoded by 1154854.3.660_5_6.peg or 1154854.3.660_5_6.peg.
- ATP + 2-(Formamido)-N1-(5-phospho-D-ribosyl)acetamidine → ADP + 5-amino-1-(5-phospho-D-ribosyl)imidazole + 2 H+ + phosphate in the cytosol. phosphoribosylaminoimidazole synthase (EC 6.3.3.1), encoded by 1154854.3.662_8.peg.
- 5-amino-1-(5-phospho-D-ribosyl)imidazole + ATP + Bicarbonate → 5-amino-1-(5-phospho-D-ribosyl)imidazole-4-carboxylate + ADP + H+ + phosphate in the cytosol. Phosphoribosylaminoimidazole carboxylase (EC 4.1.1.21), encoded by 1154854.3.679_22.peg or 1154854.3.680_15.peg.
- 5-amino-1-(5-phospho-D-ribosyl)imidazole-4-carboxylate + L-aspartate + ATP → (S)-2-[5-Amino-1-(5-phospho-D-ribosyl)imidazole-4-carboxamido]succinate + ADP + H+ + phosphate in the cytosol. phosphoribosylaminoimidazolesuccinocarboxamide synthase (EC 6.3.2.6), encoded by 1154854.3.659_10.peg.

Subsystem: Purine synthesis